Zeatin biosynthesis in Streptococcus pyogenes serotype M3 (strain SSI-1)
Subsystem of Path2Models BMID000000141225, a genome-scale metabolic model of Streptococcus pyogenes serotype M3 (strain SSI-1). It holds 1 reaction and 1 gene.
The model assigns no subsystems; reactions are grouped by the KEGG pathway of their KEGG reaction, so a group may be only a fragment of its pathway. Arrows are two-way because the pipeline did not curate directions.

1. delta2-isopentenyl-diphosphate:tRNA isopentenyltransferase (MNXR59223_i), EC 2.5.1.75, 2.5.1.8
   Dimethylallyl diphosphate + polynucleotide <-> diphosphate(3-) + tRNA containing 6-isopentenyladenosine  (intracellular)
   Genes: SPs1218